Model Exported from COBRA Toolbox (segrelab/Prochlorococcus_Model): Purine metabolism
Organism: Prochlorococcus marinus subsp. pastoris str. CCMP1986
40 reactions and 28 genes.

1. ATP:AMP phosphotransferase
   ATP + AMP <=> 2 ADP  (cytoplasm)
   Genes: COBRAProtein503 [PMM1539]
   KEGG R00127

2. Adenosine 5-monophosphate phosphohydrolase
   2 H2O + AMP <=> Orthophosphate + Adenosine  (cytoplasm)
   Genes: COBRAProtein429 [PMM1271]
   KEGG R00183

3. AMP:diphosphate phospho-D-ribosyltransferase
   Diphosphate + AMP <=> 5-Phospho-alpha-D-ribose 1-diphosphate + Adenine  (cytoplasm)
   Genes: COBRAProtein389 [PMM1122]
   KEGG R00190

4. 5-phosphoribosylamine:diphosphate phospho-alpha-D-ribosyltransferase
   H2O + L-Glutamine + 5-Phospho-alpha-D-ribose 1-diphosphate => Diphosphate + L-Glutamate + 5-Phosphoribosylamine  (cytoplasm)
   Genes: COBRAProtein3 [PMM0004]
   KEGG R01072

5. 5-Phospho-D-ribosylamine:glycine ligase
   ATP + Glycine + 5-Phosphoribosylamine <=> ADP + Orthophosphate + 5-Phosphoribosylglycinamide  (cytoplasm)
   Genes: COBRAProtein322 [PMM0891] and COBRAProtein360 [PMM1004] and COBRAProtein457 [PMM1339] and COBRAProtein513 [PMM1589] and COBRAProtein458 [PMM1340]
   KEGG R04144

6. 10-Formyltetrahydrofolate:5-phosphoribosylglycinamide formyltransferase
   10-Formyltetrahydrofolate + 5-Phosphoribosylglycinamide <=> Tetrahydrofolate + 5-Phosphoribosyl-N-formylglycinamide  (cytoplasm)
   Genes: COBRAProtein322 [PMM0891] and COBRAProtein360 [PMM1004] and COBRAProtein513 [PMM1589] and COBRAProtein458 [PMM1340]
   KEGG R04325

7. 5-Phosphoribosylformylglycinamide:L-glutamine amido-ligase
   H2O + ATP + L-Glutamine + 5-Phosphoribosyl-N-formylglycinamide => ADP + Orthophosphate + L-Glutamate + 2-(Formamido)-N1-(5-phosphoribosyl)acetamidine  (cytoplasm)
   Genes: COBRAProtein2 [PMM0003] and COBRAProtein288 [PMM0779] and COBRAProtein289 [PMM0780]
   KEGG R04463

8. 2-(Formamido)-N1-(5-phosphoribosyl)acetamidine cyclo-ligase
   ATP + 2-(Formamido)-N1-(5-phosphoribosyl)acetamidine => ADP + Orthophosphate + Aminoimidazole ribotide  (cytoplasm)
   Genes: COBRAProtein322 [PMM0891] and COBRAProtein360 [PMM1004] and COBRAProtein513 [PMM1589] and COBRAProtein458 [PMM1340]
   KEGG R04208

9. 5-amino-1-(5-phospho-D-ribosyl)imidazole:carbon-dioxide ligase
   ATP + H+ + HCO3- + Aminoimidazole ribotide => ADP + Orthophosphate + 5-Carboxyamino-1-(5-phospho-D-ribosyl)imidazole  (cytoplasm)
   Genes: COBRAProtein264 [PMM0683]
   KEGG R07404

10. 5-carboxyamino-1-(5-phospho-D-ribosyl)imidazole carboxymutase
   5-Carboxyamino-1-(5-phospho-D-ribosyl)imidazole => 1-(5-Phospho-D-ribosyl)-5-amino-4-imidazolecarboxylate  (cytoplasm)
   Genes: COBRAProtein61 [PMM0167]
   KEGG R07405

11. 1-(5-Phosphoribosyl)-5-amino-4-carboxyimidazole:L-aspartate ligase
   ATP + L-Aspartate + 1-(5-Phospho-D-ribosyl)-5-amino-4-imidazolecarboxylate <=> ADP + Orthophosphate + 1-(5-Phosphoribosyl)-5-amino-4-(N-succinocarboxamide)-imidazole  (cytoplasm)
   Genes: COBRAProtein264 [PMM0683] and COBRAProtein457 [PMM1339] and COBRAProtein458 [PMM1340]
   KEGG R04591

12. 1-(5-Phosphoribosyl)-5-amino-4-(N-succinocarboxamide)-imidazole AMP-lyase
   1-(5-Phosphoribosyl)-5-amino-4-(N-succinocarboxamide)-imidazole <=> Fumarate + 1-(5-Phosphoribosyl)-5-amino-4-imidazolecarboxamide  (cytoplasm)
   Genes: COBRAProtein482 [PMM1465]
   KEGG R04559

13. 10-Formyltetrahydrofolate:5-phosphoribosyl-5-amino-4-imidazolecarboxamide formyltransferase
   10-Formyltetrahydrofolate + 1-(5-Phosphoribosyl)-5-amino-4-imidazolecarboxamide <=> Tetrahydrofolate + 1-(5-Phosphoribosyl)-5-formamido-4-imidazolecarboxamide  (cytoplasm)
   Genes: COBRAProtein108 [PMM0266]
   KEGG R04560

14. IMP 1,2-hydrolase
   1-(5-Phosphoribosyl)-5-formamido-4-imidazolecarboxamide => H2O + IMP  (cytoplasm)
   Genes: COBRAProtein108 [PMM0266]
   KEGG R01127

15. Inosine 5-monophosphate phosphohydrolase
   H2O + IMP <=> Orthophosphate + Inosine  (cytoplasm)
   Genes: COBRAProtein429 [PMM1271]
   KEGG R01126

16. IMP:NAD+ oxidoreductase
   H2O + NAD+ + IMP => NADH + H+ + Xanthosine 5-phosphate  (cytoplasm)
   Genes: COBRAProtein370 [PMM1062] and COBRAProtein113 [PMM0279]
   KEGG R01130

17. Xanthosine-5-phosphate:ammonia ligase
   ATP + Ammonia + Xanthosine 5-phosphate <=> Diphosphate + AMP + GMP  (cytoplasm)
   Genes: COBRAProtein10 [PMM0037]
   KEGG R01230

18. ATP:GMP phosphotransferase
   ATP + GMP <=> ADP + GDP  (cytoplasm)
   Genes: COBRAProtein181 [PMM0467]
   KEGG R00332

19. Guanosine 5-monophosphate phosphohydrolase
   H2O + GMP <=> Orthophosphate + Guanosine  (cytoplasm)
   Genes: COBRAProtein429 [PMM1271]
   KEGG R01227

20. GMP:diphosphate 5-phospho-alpha-D-ribosyltransferase
   Diphosphate + GMP <=> 5-Phospho-alpha-D-ribose 1-diphosphate + Guanine  (cytoplasm)
   Genes: COBRAProtein389 [PMM1122]
   KEGG R01229

21. Xanthosine 5-phosphate phosphohydrolase
   H2O + Xanthosine 5-phosphate <=> Orthophosphate + Xanthosine  (cytoplasm)
   Genes: COBRAProtein429 [PMM1271]
   KEGG R02719

22. IMP:L-aspartate ligase
   GTP + L-Aspartate + IMP => Orthophosphate + GDP + N6-(1_2-Dicarboxyethyl)-AMP  (cytoplasm)
   Genes: COBRAProtein192 [PMM0506]
   KEGG R01135

23. N6-(1,2-dicarboxyethyl)AMP AMP-lyase
   N6-(1_2-Dicarboxyethyl)-AMP => AMP + Fumarate  (cytoplasm)
   Genes: COBRAProtein482 [PMM1465]
   KEGG R01083

24. ATP:GDP phosphotransferase
   ATP + GDP <=> ADP + GTP  (cytoplasm)
   Genes: COBRAProtein14 [PMM0046]
   KEGG R00330

25. GTP diphosphohydrolase
   H2O + GTP => Diphosphate + GMP  (cytoplasm)
   Genes: COBRAProtein113 [PMM0279] and COBRAProtein549 [PMM1684] and COBRAProtein209 [PMM0548]
   KEGG R00426

26. ATP:GTP 3-diphosphotransferase
   ATP + GTP => AMP + Guanosine 3-diphosphate 5-triphosphate  (cytoplasm)
   Genes: COBRAProtein76 [PMM0191]
   KEGG R00429

27. guanosine 3-diphosphate 5-triphosphate 5-phosphohydrolase
   H2O + Guanosine 3-diphosphate 5-triphosphate => Orthophosphate + Guanosine 3_5-bis(diphosphate)  (cytoplasm)
   Genes: COBRAProtein177 [PMM0457]
   KEGG R03409

28. guanosine-3,5-bis(diphosphate) 3-diphosphohydrolase
   H2O + Guanosine 3_5-bis(diphosphate) => Diphosphate + GDP  (cytoplasm)
   Genes: COBRAProtein76 [PMM0191]
   KEGG R00336

29. GTP:pyruvate 2-O-phosphotransferase
   GDP + Phosphoenolpyruvate => Pyruvate + GTP  (cytoplasm)
   Genes: COBRAProtein332 [PMM0912]
   KEGG R00430

30. ATP:dAMP phosphotransferase
   ATP + dAMP <=> ADP + dADP  (cytoplasm)
   Genes: COBRAProtein503 [PMM1539]
   KEGG R01547

31. ATP:dADP phosphotransferase
   ATP + dADP => ADP + dATP  (cytoplasm)
   Genes: COBRAProtein14 [PMM0046]
   KEGG R01137

32. dATP:pyruvate 2-O-phosphotransferase
   Phosphoenolpyruvate + dADP => Pyruvate + dATP  (cytoplasm)
   Genes: COBRAProtein332 [PMM0912]
   KEGG R01138

33. 2-Deoxyadenosine 5-diphosphate:oxidized-thioredoxin 2-oxidoreductase
   ADP + Thioredoxin => H2O + dADP + Thioredoxin disulfide  (cytoplasm)
   Genes: COBRAProtein255 [PMM0661]
   KEGG R02017

34. 2'-Deoxyguanosine 5'-diphosphate:oxidized-thioredoxin 2'-oxidoreductase
   GDP + Thioredoxin => H2O + Thioredoxin disulfide + dGDP  (cytoplasm)
   Genes: COBRAProtein255 [PMM0661]
   KEGG R02019

35. ATP:dGDP phosphotransferase
   ATP + dGDP => ADP + dGTP  (cytoplasm)
   Genes: COBRAProtein14 [PMM0046]
   KEGG R01857

36. 2-Deoxyguanosine 5-triphosphate diphosphohydrolase
   H2O + dGTP => Diphosphate + dGMP  (cytoplasm)
   Genes: COBRAProtein113 [PMM0279] and COBRAProtein549 [PMM1684] and COBRAProtein209 [PMM0548]
   KEGG R01855

37. 2-Deoxyguanosine 5-monophosphate phosphohydrolase
   H2O + dGMP <=> Orthophosphate + Deoxyguanosine  (cytoplasm)
   Genes: COBRAProtein429 [PMM1271]
   KEGG R01968

38. ATP:dGMP phosphotransferase
   ATP + dGMP <=> ADP + dGDP  (cytoplasm)
   Genes: COBRAProtein181 [PMM0467]
   KEGG R02090

39. dGTP:pyruvate 2-O-phosphotransferase
   Phosphoenolpyruvate + dGDP => Pyruvate + dGTP  (cytoplasm)
   Genes: COBRAProtein332 [PMM0912]
   KEGG R01858

40. 2-Deoxyadenosine 5-monophosphate phosphohydrolase
   H2O + dAMP <=> Orthophosphate + Deoxyadenosine  (cytoplasm)
   Genes: COBRAProtein429 [PMM1271]
   KEGG R02088

Genes: COBRAProtein503, COBRAProtein429, COBRAProtein389, COBRAProtein14, COBRAProtein181, COBRAProtein76, COBRAProtein113, COBRAProtein549, COBRAProtein209, COBRAProtein332, COBRAProtein3, COBRAProtein482, COBRAProtein108, COBRAProtein370, COBRAProtein192, COBRAProtein10, COBRAProtein255, COBRAProtein177, COBRAProtein322, COBRAProtein360, COBRAProtein457, COBRAProtein513, COBRAProtein458, COBRAProtein2, COBRAProtein288, COBRAProtein289, COBRAProtein264, COBRAProtein61